One subsystem of Path2Models BMID000000141599, a genome-scale metabolic model of Ailuropoda melanoleuca: 12 reactions and 15 genes.
The model assigns no subsystems; reactions are grouped by the KEGG pathway of their KEGG reaction, so a group may be only a fragment of its pathway. Arrows are two-way because the pipeline did not curate directions.

1. Hydrogen selenide:NADP+ oxidoreductase, EC 1.8.1.2, 1.8.1.9
   2 H(+) + 3 H2O + 3 NADP(+) + hydrogen selenide ⇌ 5 H(+) + selenous acid + 3 NADPH  (intracellular)
   Genes: TXNRD3 or TXNRD2 or TXNRD1

2. ATP:selenide, water phosphotransferase, EC 2.7.9.3
   H2O + ATP + hydrogen selenide ⇌ H(+) + selenophosphate + AMP + phosphate  (intracellular)
   Genes: SEPHS1

3. selenophosphate:O-phospho-L-seryl-tRNA(Sec) selenium transferase, EC 2.9.1.2
   selenophosphate + H2O + O-Phosphoseryl-tRNA(Sec) ⇌ 2 phosphate + L-selenocysteinyl-tRNA(Sec)  (intracellular)
   Genes: SEPSECS

4. L-methionine:methylselenopyruvate aminotransferase, EC 2.6.1.-
   Se-methyl-L-selenocysteine zwitterion + 4-methylthio-2-oxobutanoate ⇌ Methylselenopyruvate + L-methionine zwitterion  (intracellular)
   Genes: KYAT3 or KYAT1

5. L-seryl-tRNA(Sec) kinase, EC 2.7.1.164
   ATP + L-seryl-tRNA(Sec) ⇌ O-Phosphoseryl-tRNA(Sec) + ADP  (intracellular)
   Genes: PSTK

6. L-selenocysteine selenide-lyase (L-alanine-forming), EC 4.4.1.16
   H(+) + L-alanine zwitterion + an oxidized electron acceptor + hydrogen selenide ⇌ AH2 + L-selenocysteine zwitterion  (intracellular)
   Genes: SCLY

7. ATP:selenate adenylyltransferase, EC 2.7.7.4
   2 H(+) + selenic acid + ATP ⇌ 2 H(+) + diphosphate(3-) + adenosine 5'-phosphoselenate  (intracellular)
   Genes: PAPSS1 or PAPSS2

8. Selenomethionine:tRNAMet ligase (AMP-forming), EC 6.1.1.10
   diphosphate(3-) + AMP + Sem-tRNA(Met) ⇌ L-selenomethionine + ATP + tRNA(Met)  (intracellular)
   Genes: MARS2 or MARS1

9. Selenomethionine methanethiol-lyase (deaminating), EC 4.4.1.1, 4.4.1.11
   NH4(+) + 2-oxobutanoate + methylselenol ⇌ L-selenomethionine + H2O  (intracellular)
   Genes: CTH

10. 5-methyltetrahydropteroyltri-L-glutamate:L-selenohomocysteine Se-methyltransferase, EC 2.1.1.13, 2.1.1.14
   5 H(+) + L-selenomethionine + tetrahydropteroyltri-L-glutamate(4-) ⇌ 5 H(+) + selenohomocysteine + 5-methyltetrahydropteroyltri-L-glutamate(4-)  (intracellular)
   Genes: MTR

11. Se-methyl-L-selenocysteine methaneselenol-lyase (deaminating; pyruvate-forming), EC 4.4.1.16
   H2O + Se-methyl-L-selenocysteine zwitterion ⇌ NH4(+) + pyruvate + methylselenol  (intracellular)
   Genes: SCLY

12. methaneselenol:NADP+ oxidoreductase, EC 1.8.1.9
   2 H2O + 2 NADP(+) + methylselenol ⇌ 2 H(+) + Methylselenic acid + 2 NADPH  (intracellular)
   Genes: TXNRD3 or TXNRD2 or TXNRD1

Genes: TXNRD3, TXNRD2, TXNRD1, SEPHS1, MARS2, MARS1, KYAT3, KYAT1, PSTK, SEPSECS, CTH, SCLY, PAPSS1, PAPSS2, MTR

Subsystem: Selenocompound metabolism